1176.0 (lanl/friendlyNets): Transport
Organism: Aphanizomenon flos-aquae
77 reactions and 104 genes.
The model file names no subsystems; reactions are grouped by the subsystem or pathway that their identifiers have in BiGG, VMH, KEGG or MetaCyc, so a group may be only a fragment of its pathway.

reaction | equation | compartment | EC | gene rule | PMID
ADNt2r | H+ [extracellular space] + Adenosine [extracellular space] <=> Adenosine [cytosol] + H+ [cytosol] | several | - | MBD2277160.1 | -
hydrogenase (ubiquinone-8: 2 protons) (periplasm) | H2 [cytosol] + 2 H+ [cytosol] + Ubiquinone-8 [cytosol] => 2 H+ [extracellular space] + Ubiquinol-8 [cytosol] | several | 1.18.99.1 | MBD2277648.1 | -
Lead (Pb+2) ABC transporter | Pb [cytosol] + H2O [cytosol] + ATP [cytosol] => Pb [extracellular space] + ADP [cytosol] + Phosphate [cytosol] + H+ [cytosol] | several | - | MBD2280611.1 or MBD2280816.1 | -
deoxyuridine transport in via proton symport (periplasm) | Deoxyuridine [extracellular space] + H+ [extracellular space] <=> Deoxyuridine [cytosol] + H+ [cytosol] | several | - | MBD2277160.1 | -
phosphate ABC transporter permease protein | PPi [cytosol] + H+ [cytosol] => PPi [extracellular space] + H+ [extracellular space] | several | - | MBD2278785.1 | -
Cadmium-translocating P-type ATPase | Cd2+ [cytosol] + H2O [cytosol] + ATP [cytosol] => Cd2+ [extracellular space] + ADP [cytosol] + Phosphate [cytosol] + H+ [cytosol] | several | 3.6.3.3, 3.6.3.46, 3.A.3.-.- | MBD2280611.1 or MBD2280816.1 | -
cadminum transport out via antiport | H+ [extracellular space] + K+ [extracellular space] + Cd2+ [cytosol] <=> H+ [cytosol] + K+ [cytosol] + Cd2+ [extracellular space] | several | - | MBD2276935.1 | -
Cob(1)alamin transport via ABC system (periplasm) | Cbl [extracellular space] + H2O [cytosol] + ATP [cytosol] => Cbl [cytosol] + ADP [cytosol] + Phosphate [cytosol] + H+ [cytosol] | several | 3.6.3.33 | MBD2277657.1 or MBD2277653.1 or MBD2280009.1 or MBD2277656.1 or MBD2277655.1 | -
INSt2r | Inosine [extracellular space] + H+ [extracellular space] <=> Inosine [cytosol] + H+ [cytosol] | several | - | MBD2277160.1 | -
Urea-ABC transport | Urea [extracellular space] + H2O [cytosol] + ATP [cytosol] => Urea [cytosol] + ADP [cytosol] + Phosphate [cytosol] + H+ [cytosol] | several | - | MBD2281072.1 or MBD2281074.1 or MBD2281070.1 or MBD2281071.1 or MBD2281069.1 | -
Transport of cytidine, extracellular | Cytidine [extracellular space] + H+ [extracellular space] <=> H+ [cytosol] + Cytidine [cytosol] | several | - | MBD2277160.1 | -
calcium transport in/out via proton antiporter | Ca2+ [cytosol] + H+ [extracellular space] <=> Ca2+ [extracellular space] + H+ [cytosol] | several | 2.A.19.-.- | MBD2281444.1 | -
NAD(P) transhydrogenase (periplasm) | NADH [cytosol] + NADP [cytosol] + 2 H+ [extracellular space] <=> NAD [cytosol] + NADPH [cytosol] + 2 H+ [cytosol] | several | 1.6.1.1 | MBD2279917.1 or MBD2279915.1 or MBD2279916.1 | -
nonpolar-amino-acid-transporting ATPase | L-Leucine [extracellular space] + H2O [cytosol] + ATP [cytosol] => L-Leucine [cytosol] + ADP [cytosol] + Phosphate [cytosol] + H+ [cytosol] | several | 3.6.3.22 | MBD2281141.1 or MBD2281122.1 or MBD2278462.1 or MBD2280841.1 or MBD2280843.1 | -
Transport of thymidine, extracellular | Thymidine [extracellular space] + H+ [extracellular space] <=> Thymidine [cytosol] + H+ [cytosol] | several | - | MBD2277160.1 | -
Ammonia transport via diffusion | NH3 [extracellular space] <=> NH3 [cytosol] | several | - | MBD2277101.1 or MBD2280199.1 or MBD2278162.1 | -
nickel transport via ABC system | Ni2+ [extracellular space] + H2O [cytosol] + ATP [cytosol] => Ni2+ [cytosol] + ADP [cytosol] + Phosphate [cytosol] + H+ [cytosol] | several | 3.6.3.24, 7.2.2.i | MBD2280151.1 or MBD2279257.1 or MBD2279999.1 | -
phosphate-transporting ATPase | Phosphate [extracellular space] + H2O [cytosol] + ATP [cytosol] => ADP [cytosol] + 2 Phosphate [cytosol] + H+ [cytosol] | several | 3.6.3.27, 3.A.1.7.-, 7.3.2.1 | MBD2280993.1 or MBD2280804.1 or MBD2281143.1 or MBD2281091.1 or MBD2281203.1 or MBD2281202.1 or MBD2280805.1 or MBD2277619.1 or MBD2278190.1 or MBD2281200.1 or MBD2278129.1 or MBD2279256.1 or MBD2278191.1 or MBD2281201.1 | -
nonpolar-amino-acid-transporting ATPase | L-Methionine [extracellular space] + H2O [cytosol] + ATP [cytosol] => L-Methionine [cytosol] + ADP [cytosol] + Phosphate [cytosol] + H+ [cytosol] | several | 3.6.3.22 | MBD2281302.1 | -
cytochrome oxidase bo3 (ubiquinol-8: 2.5 protons) | 0.5 O2 [cytosol] + 2.5 H+ [cytosol] + Ubiquinol-8 [cytosol] => H2O [cytosol] + 2.5 H+ [extracellular space] + Ubiquinone-8 [cytosol] | several | - | MBD2277647.1 and MBD2277648.1 | -
Transport of deoxyadenosine, extracellular | Deoxyadenosine [extracellular space] + H+ [extracellular space] <=> Deoxyadenosine [cytosol] + H+ [cytosol] | several | - | MBD2277160.1 | -
Uridine permease | Uridine [extracellular space] + H+ [extracellular space] <=> H+ [cytosol] + Uridine [cytosol] | several | - | MBD2277160.1 | -
Transport of deoxycytidine, extracellular | Deoxycytidine [extracellular space] + H+ [extracellular space] <=> H+ [cytosol] + Deoxycytidine [cytosol] | several | - | MBD2277160.1 | -
NADH dehydrogenase (demethylmenaquinone-8 & 2.8 protons) | NADH [cytosol] + 3.8 H+ [cytosol] + 2-Demethylmenaquinone 8 [cytosol] <=> NAD [cytosol] + 2.8 H+ [extracellular space] + 2-Demethylmenaquinol 8 [cytosol] | several | 1.6.5.3 | MBD2279475.1 or MBD2280263.1 | -
spermidine transport via ABC system | Spermidine [extracellular space] + H2O [cytosol] + ATP [cytosol] => Spermidine [cytosol] + ADP [cytosol] + Phosphate [cytosol] + H+ [cytosol] | several | 3.6.3.31 | MBD2280415.1 or MBD2280938.1 or MBD2280416.1 or MBD2280417.1 | -
Gly-Cys ABC transporters | Gly-Cys [extracellular space] + H2O [cytosol] + ATP [cytosol] => ADP [cytosol] + Phosphate [cytosol] + H+ [cytosol] + Gly-Cys [cytosol] | several | 3.A.1.5.- | MBD2277231.1 | -
deoxyguanosine transport in via proton symport (periplasm) | Deoxyguanosine [extracellular space] + H+ [extracellular space] <=> H+ [cytosol] + Deoxyguanosine [cytosol] | several | - | MBD2277160.1 | -
putrescine transport via ABC system | Putrescine [extracellular space] + H2O [cytosol] + ATP [cytosol] => Putrescine [cytosol] + ADP [cytosol] + Phosphate [cytosol] + H+ [cytosol] | several | 3.6.3.31 | MBD2280415.1 or MBD2280938.1 or MBD2280416.1 or MBD2280417.1 | -
NADH dehydrogenase (ubiquinone-8 & 3.5 protons) | NADH [cytosol] + 4.5 H+ [cytosol] + Ubiquinone-8 [cytosol] <=> NAD [cytosol] + 3.5 H+ [extracellular space] + Ubiquinol-8 [cytosol] | several | 1.6.5.3 | MBD2279475.1 or MBD2280263.1 | -
deoxyinosine transport in via proton symport (periplasm) | Deoxyinosine [extracellular space] + H+ [extracellular space] <=> Deoxyinosine [cytosol] + H+ [cytosol] | several | - | MBD2277160.1 | -
K(+)-importing ATPase | K+ [extracellular space] + H2O [cytosol] + ATP [cytosol] => K+ [cytosol] + ADP [cytosol] + Phosphate [cytosol] + H+ [cytosol] | several | 3.6.3.10, 3.6.3.12, 7.2.2.d | MBD2277419.1 or MBD2278214.1 or MBD2277420.1 or MBD2278215.1 or MBD2277417.1 or MBD2278212.1 | -
Maltose-ABC transport | Maltose [extracellular space] + H2O [cytosol] + ATP [cytosol] => ADP [cytosol] + Phosphate [cytosol] + H+ [cytosol] + Maltose [cytosol] | several | 3.6.3.18, 3.6.3.19, 3.A.1.1.- | MBD2280039.1 or MBD2280358.1 | -
L-lactate reversible transport via proton symport | L-Lactate [extracellular space] + H+ [extracellular space] <=> L-Lactate [cytosol] + H+ [cytosol] | several | - | MBD2278630.1 | -
Inorganic phosphate transporter | Phosphate [cytosol] + H+ [cytosol] => Phosphate [extracellular space] + H+ [extracellular space] | several | 2.A.20.-.- | MBD2278785.1 | -
sulfate-transporting ATPase | Sulfate [extracellular space] + H2O [cytosol] + ATP [cytosol] => ADP [cytosol] + Phosphate [cytosol] + Sulfate [cytosol] + H+ [cytosol] | several | 3.6.3.25 | MBD2279082.1 and MBD2279083.1 and MBD2280915.1 and MBD2279081.1 | -
sulfate transport in via proton symport | Sulfate [extracellular space] + H+ [extracellular space] <=> Sulfate [cytosol] + H+ [cytosol] | several | 2.A.53.-.- | MBD2279789.1 | -
Proton sodium antiport | Na+ [extracellular space] + H+ [cytosol] <=> Na+ [cytosol] + H+ [extracellular space] | several | - | MBD2279557.1 or MBD2278054.1 or MBD2281458.1 or MBD2279559.1 or MBD2279558.1 or MBD2279562.1 or MBD2277572.1 or MBD2279561.1 or MBD2280717.1 or MBD2277156.1 or MBD2279563.1 or MBD2280717.1 or MBD2277156.1 or MBD2279560.1 | -
cobalt (Co+2) transport via diffusion (extracellular to periplasm) | Co2+ [cytosol] <=> Co2+ [extracellular space] | several | - | MBD2277210.1 | -
Nitrate reductase (Ubiquinol-8) (periplasm) | 2 H+ [cytosol] + Nitrate [cytosol] + Ubiquinol-8 [cytosol] => H2O [cytosol] + 2 H+ [extracellular space] + Nitrite [cytosol] + Ubiquinone-8 [cytosol] | several | 1.7.99.4 | MBD2281358.1 | -
Nitrate reductase (Menaquinol-8) (periplasm) | Nitrate [cytosol] + 2 H+ [cytosol] + Menaquinol 8 [cytosol] <=> H2O [cytosol] + 2 H+ [extracellular space] + Nitrite [cytosol] + Menaquinone 8 [cytosol] | several | - | MBD2281358.1 | -
Nitrate reductase cytochrome-c type (2 protons translocated) | Cytochrome-C-red [cytosol] + 3 H+ [extracellular space] + Nitrate [cytosol] <=> Cytochrome-C-ox [cytosol] + H2O [cytosol] + Nitrite [cytosol] | several | - | MBD2281358.1 | -
NADH dehydrogenase (menaquinone-8 & 2 protons) | NADH [cytosol] + 3 H+ [cytosol] + Menaquinone 8 [cytosol] => NAD [cytosol] + 2 H+ [extracellular space] + Menaquinol 8 [cytosol] | several | 1.6.5.3 | MBD2279475.1 or MBD2280263.1 | -
cytochrome oxidase bd (menaquinol-8: 2 protons) (periplasm) | 0.5 O2 [cytosol] + 2 H+ [cytosol] + Menaquinol 8 [cytosol] => H2O [cytosol] + 2 H+ [extracellular space] + Menaquinone 8 [cytosol] | several | - | MBD2277647.1 or MBD2277648.1 | -
chloride (Cl-1) transport via diffusion (extracellular to periplasm) | Cl- [cytosol] <=> Cl- [extracellular space] | several | - | MBD2281360.1 or MBD2277427.1 or MBD2281360.1 or MBD2277427.1 | -
Mercury (Hg+2) ABC transporter (periplasm) | Hg2+ [cytosol] + H2O [cytosol] + ATP [cytosol] => Hg2+ [extracellular space] + ADP [cytosol] + Phosphate [cytosol] + H+ [cytosol] | several | - | MBD2280611.1 or MBD2280816.1 | -
cytochrome-c oxidase (H+/e- = 2) | 0.5 O2 [cytosol] + 6 H+ [cytosol] + 2 Cytochrome c2+ [cytosol] => H2O [cytosol] + 4 H+ [extracellular space] + 2 Cytochrome c3+ [cytosol] | several | 1.9.3.1 | (MBD2281565.1 or MBD2278827.1 or MBD2280909.1) and (MBD2278828.1 or MBD2280908.1 or MBD2281566.1) and (MBD2278826.1 or MBD2280910.1 or MBD2281564.1) | -
thiosulfate transport via ABC system | H2S2O3 [extracellular space] + H2O [cytosol] + ATP [cytosol] => ADP [cytosol] + Phosphate [cytosol] + H+ [cytosol] + H2S2O3 [cytosol] | several | 3.6.3.25, 7.3.2.d | MBD2279081.1 or MBD2280915.1 | -
nonpolar-amino-acid-transporting ATPase | L-Isoleucine [extracellular space] + H2O [cytosol] + ATP [cytosol] => ADP [cytosol] + Phosphate [cytosol] + H+ [cytosol] + L-Isoleucine [cytosol] | several | 3.6.3.22 | MBD2281141.1 or MBD2281122.1 or MBD2278462.1 or MBD2280841.1 or MBD2280843.1 | -
Biotin ABC transporter | BIOT [extracellular space] + H2O [cytosol] + ATP [cytosol] => ADP [cytosol] + Phosphate [cytosol] + H+ [cytosol] + BIOT [cytosol] | several | - | MBD2280172.1 or MBD2281205.1 | -
ABC-type manganese permease complex | Mn2+ [extracellular space] + H2O [cytosol] + ATP [cytosol] => Mn2+ [cytosol] + ADP [cytosol] + Phosphate [cytosol] + H+ [cytosol] | several | 3.6.3.35, 3.A.1.15.-, 7.2.2.c | (MBD2280895.1 and MBD2280894.1) or MBD2281425.1 | -
Vitamin ABC transport | Vitamin B12 [extracellular space] + H2O [cytosol] + ATP [cytosol] => Vitamin B12 [cytosol] + ADP [cytosol] + Phosphate [cytosol] + H+ [cytosol] | several | - | MBD2277657.1 or MBD2277656.1 or MBD2277655.1 | -
nonpolar-amino-acid-transporting ATPase | L-Valine [extracellular space] + H2O [cytosol] + ATP [cytosol] => ADP [cytosol] + Phosphate [cytosol] + H+ [cytosol] + L-Valine [cytosol] | several | 3.6.3.22 | MBD2281141.1 or MBD2281122.1 or MBD2278462.1 or MBD2280841.1 or MBD2280843.1 | -
Potassium uptake | K+ [extracellular space] <=> K+ [cytosol] | several | 1.A.1.-.- | MBD2279418.1 | -
Adenosylcobalamin transport via ABC system (periplasm) | Calomide [extracellular space] + H2O [cytosol] + ATP [cytosol] => ADP [cytosol] + Phosphate [cytosol] + H+ [cytosol] + Calomide [cytosol] | several | 3.6.3.33 | MBD2277656.1 or MBD2277655.1 or MBD2277657.1 | -
TRANS-RXN-213.ce | Oxalate [extracellular space] + Formate [cytosol] <=> Formate [extracellular space] + Oxalate [cytosol] | several | - | MBD2278150.1 | -
H2Ot5 | H2O [cytosol] => H2O [extracellular space] | several | - | - | -
ATP phosphohydrolase (ferric-ion-transporting) | fe3 [extracellular space] + H2O [cytosol] + ATP [cytosol] => fe3 [cytosol] + ADP [cytosol] + Phosphate [cytosol] + H+ [cytosol] | several | 3.6.3.30, 7.2.2.e | - | -
O2 transport via diffusion | O2 [extracellular space] <=> O2 [cytosol] | several | - | - | -
CO2 transporter via diffusion | CO2 [extracellular space] <=> CO2 [cytosol] | several | - | - | -
Trimetaphosphate transport in via proton symport | H+ [extracellular space] + Thiamine phosphate [extracellular space] => H+ [cytosol] + Thiamine phosphate [cytosol] | several | - | - | -
Transport of 7,8-diaminononanoate, extracellular | H+ [cytosol] + 7-8-Diaminononanoate [cytosol] => H+ [extracellular space] + 7-8-Diaminononanoate [extracellular space] | several | - | - | -
Heme transport via ABC system | H2O [cytosol] + ATP [cytosol] + Heme [extracellular space] => ADP [cytosol] + Phosphate [cytosol] + Heme [cytosol] + H+ [cytosol] | several | - | - | -
L-lysine transport in via proton symport (periplasm) | L-Lysine [extracellular space] + H+ [extracellular space] => L-Lysine [cytosol] + H+ [cytosol] | several | - | - | -
Tetradecanoate transport via proton symport | H+ [extracellular space] + Myristic acid [extracellular space] => H+ [cytosol] + Myristic acid [cytosol] | several | - | - | -
Transport of 8-amino-7-oxononanoate, extracellular | H+ [extracellular space] + 8-Amino-7-oxononanoate [extracellular space] => H+ [cytosol] + 8-Amino-7-oxononanoate [cytosol] | several | - | - | -
1,2 diacylglycerol transport via flipping (periplasm to cytoplasm, n-C18:0) | 1,2-Diacyl-sn-glycerol dioctadecanoyl [extracellular space] => 1,2-Diacyl-sn-glycerol dioctadecanoyl [cytosol] | several | - | - | -
TRANS-RXNBWI-115525 | H+ [cytosol] + fe3 [extracellular space] => H+ [extracellular space] + fe3 [cytosol] | several | - | - | -
Transport of Fe2+ | H+ [extracellular space] + Fe2+ [extracellular space] => H+ [cytosol] + Fe2+ [cytosol] | several | - | - | -
Copper transport via ABC system | Cu2+ [extracellular space] + H2O [cytosol] + ATP [cytosol] => Cu2+ [cytosol] + ADP [cytosol] + Phosphate [cytosol] + H+ [cytosol] | several | - | MBD2280611.1 or MBD2280816.1 | -
Copper-transporting ATPase | H2O [cytosol] + ATP [cytosol] + Cu2+ [cytosol] => ADP [cytosol] + Phosphate [cytosol] + Cu2+ [extracellular space] + H+ [cytosol] | several | 3.6.3.-, 3.6.3.4, 3.A.3.-.- | MBD2280611.1 or MBD2280816.1 | -
zinc transport via ABC system | Zn2+ [extracellular space] + H2O [cytosol] + ATP [cytosol] => Zn2+ [cytosol] + ADP [cytosol] + Phosphate [cytosol] + H+ [cytosol] | several | 3.A.1.15.-, 7.2.2.s | MBD2280755.1 or MBD2281424.1 or MBD2280896.1 | -
ZN2t4 | Zn2+ [cytosol] + H+ [extracellular space] + K+ [extracellular space] <=> Zn2+ [extracellular space] + H+ [cytosol] + K+ [cytosol] | several | - | MBD2276935.1 | -
magnesium transport in/out via permease (no H+) | Mg [cytosol] <=> Mg [extracellular space] | several | 1.A.35.-.- | MBD2277210.1 | -
Mg2+-importing ATPase | H2O [cytosol] + ATP [cytosol] + Mg [extracellular space] => ADP [cytosol] + Phosphate [cytosol] + H+ [cytosol] + Mg [cytosol] | several | 3.6.3.2, 7.2.2.m | - | -
magnesium (Mg+2) transport in/out via proton antiport (periplasm) | 2 H+ [cytosol] + Mg [extracellular space] => 2 H+ [extracellular space] + Mg [cytosol] | several | - | - | -
ATP phosphohydrolase (polar-amino-acid-importing) | L-Glutamine [extracellular space] + H2O [cytosol] + ATP [cytosol] => ADP [cytosol] + Phosphate [cytosol] + L-Glutamine [cytosol] + H+ [cytosol] | several | 3.6.3.21, 7.4.2.1 | MBD2278079.1 or MBD2278079.1 | -
L-glutamine transport in via proton antiport (vacuolar) | L-Glutamine [cytosol] + H+ [extracellular space] => L-Glutamine [extracellular space] + H+ [cytosol] | several | - | - | -